Path2Models BMID000000140675: N-Glycan biosynthesis
Organism: Bacillus anthracis str. Ames
1 reaction and 1 gene.
The model assigns no subsystems; reactions are grouped by the KEGG pathway of their KEGG reaction, so a group may be only a fragment of its pathway. Arrows are two-way because the pipeline did not curate directions.

1. GDPmannose:dolichyl-phosphate O-beta-D-mannosyltransferase (MNXR59218_i), EC 2.4.1.83
   H(+) + GDP-alpha-D-mannose + Dolichyl phosphate <=> Dolichyl phosphate D-mannose + GDP(2-)  (intracellular)
   Genes: BA_5684
   KEGG R01009